A KEGG organism pathway
Organism: Cohnella candida (Prokaryotes > Bacteria > Bacilli > Cohnella) (part 3 of 7)
Derived from the reference map by orthology, which does not show that the pathway is active here.

[Reaction sequence 30 (genes listed for only part of it)]
1. Acetyl-CoA <=> Malonyl-CoA. ATP + Acetyl-CoA + HCO3- <=> ADP + Orthophosphate + Malonyl-CoA (R00742, EC 6.4.1.2). Catalysed by acetyl-CoA carboxylase, biotin carboxylase subunit: accC (EAV92_09790); acetyl-CoA carboxylase carboxyl transferase subunit alpha: EAV92_02015; acetyl-CoA carboxylase carboxyl transferase subunit beta: EAV92_02010; acetyl-CoA carboxylase biotin carboxyl carrier protein: accB (EAV92_09795).
2. Malonyl-CoA <=> Malonyl-[acyl-carrier protein]. Malonyl-CoA + Acyl-carrier protein <=> CoA + Malonyl-[acyl-carrier protein] (R01626, EC 2.3.1.39). Catalysed by [acyl-carrier-protein] S-malonyltransferase: fabD (EAV92_04815).
3. From the substrate of step 1: Acetyl-CoA <=> Acetyl-[acyl-carrier protein]. Reaction R01624. No gene is listed for this step.
4. Acetyl-[acyl-carrier protein] + Malonyl-[acyl-carrier protein] <=> Acetoacetyl-[acp]. Reaction R04355 (fabF), as in step 1 of reaction sequence 1.
- Alternative to steps 3-4: Acetyl-CoA + Malonyl-[acyl-carrier protein] <=> Acetoacetyl-[acp]. Acetyl-CoA + Malonyl-[acyl-carrier protein] <=> Acetoacetyl-[acp] + CoA + CO2 (R10707, EC 2.3.1.180). Catalysed by 3-oxoacyl-[acyl-carrier-protein] synthase III: EAV92_01915, EAV92_04810.

[Reaction sequence 31]
1. D-Glucose 1-phosphate <=> dTDP-glucose. dTTP + D-Glucose 1-phosphate <=> Diphosphate + dTDP-glucose (R02328, EC 2.7.7.24). Catalysed by glucose-1-phosphate thymidylyltransferase: EAV92_01825, EAV92_17260.
2. dTDP-glucose <=> dTDP-4-oxo-6-deoxy-D-glucose. dTDP-glucose <=> dTDP-4-oxo-6-deoxy-D-glucose + H2O (R06513, EC 4.2.1.46). Catalysed by dTDP-glucose 4,6-dehydratase: rfbB (EAV92_17250).
3. dTDP-4-oxo-6-deoxy-D-glucose <=> dTDP-4-dehydro-beta-L-rhamnose (R06514, EC 5.1.3.13). Catalysed by dTDP-4-dehydrorhamnose 3,5-epimerase: rfbC (EAV92_17255).
4. dTDP-4-dehydro-beta-L-rhamnose <=> dTDP-L-rhamnose. dTDP-L-rhamnose + NADP+ <=> dTDP-4-dehydro-beta-L-rhamnose + NADPH + H+ (R02777, EC 1.1.1.133). Catalysed by dTDP-4-dehydrorhamnose reductase: rfbD (EAV92_17245).

[Reaction sequence 32]
1. Octanoyl-[acp] <=> [Lipoyl-carrier protein E2]-N6-octanoyl-L-lysine. Octanoyl-[acp] + Lipoyl-carrier protein E2 <=> [Lipoyl-carrier protein E2]-N6-octanoyl-L-lysine + Acyl-carrier protein (R12427, EC 2.3.1.181). Catalysed by lipoyl(octanoyl) transferase: lipB (EAV92_09635).
2. [Lipoyl-carrier protein E2]-N6-octanoyl-L-lysine <=> Enzyme N6-(dihydrolipoyl)lysine. [Lipoyl-carrier protein E2]-N6-octanoyl-L-lysine + [Fe-S] cluster scaffold protein carrying a [4Fe-4S]2+ cluster + 2 S-Adenosyl-L-methionine + 2 Reduced [2Fe-2S] ferredoxin + 8 H+ <=> Enzyme N6-(dihydrolipoyl)lysine + [Fe-S] cluster scaffold protein + 2 Hydrogen sulfide + 4 Fe2+ + 2 L-Methionine + 2 5'-Deoxyadenosine + 2 Oxidized [2Fe-2S] ferredoxin (R12423, EC 2.8.1.8). Catalysed by lipoyl synthase: lipA (EAV92_01275).
3. From the substrate of step 1: Octanoyl-[acp] <=> [Glycine cleavage system H]-N6-octanoyl-L-lysine. Octanoyl-[acp] + Glycine cleavage system H <=> [Glycine cleavage system H]-N6-octanoyl-L-lysine + Acyl-carrier protein (R12428, EC 2.3.1.181). Catalysed by lipoyl(octanoyl) transferase: lipB.
4. [Glycine cleavage system H]-N6-octanoyl-L-lysine <=> Dihydrolipoylprotein. [Glycine cleavage system H]-N6-octanoyl-L-lysine + [Fe-S] cluster scaffold protein carrying a [4Fe-4S]2+ cluster + 2 S-Adenosyl-L-methionine + 2 Reduced [2Fe-2S] ferredoxin + 8 H+ <=> Dihydrolipoylprotein + [Fe-S] cluster scaffold protein + 2 Hydrogen sulfide + 4 Fe2+ + 2 L-Methionine + 2 5'-Deoxyadenosine + 2 Oxidized [2Fe-2S] ferredoxin (R12424, EC 2.8.1.8). Catalysed by lipoyl synthase: lipA.

[Reaction sequence 33]
1. L-Ornithine <=> L-Glutamate 5-semialdehyde. L-Ornithine + 2-Oxoglutarate <=> L-Glutamate 5-semialdehyde + L-Glutamate (R00667, EC 2.6.1.13). Catalysed by ornithine--oxo-acid transaminase: EAV92_15860.
2. L-Glutamate 5-semialdehyde <=> (S)-1-Pyrroline-5-carboxylate. L-Glutamate 5-semialdehyde <=> (S)-1-Pyrroline-5-carboxylate + H2O (R03314). Non-enzymatic.
3. (S)-1-Pyrroline-5-carboxylate <=> L-Proline. L-Proline + NAD+ <=> (S)-1-Pyrroline-5-carboxylate + NADH + H+ (R01248, EC 1.5.1.2). Catalysed by pyrroline-5-carboxylate reductase: proC (EAV92_08890). Alternatively: L-Proline + NADP+ <=> (S)-1-Pyrroline-5-carboxylate + NADPH + H+ (R01251, EC 1.5.1.2). Catalysed by pyrroline-5-carboxylate reductase: proC.
4. L-Proline <=> (S)-1-Pyrroline-5-carboxylate. L-Proline + Quinone <=> (S)-1-Pyrroline-5-carboxylate + Hydroquinone (R01253, EC 1.5.5.2). Catalysed by proline dehydrogenase: EAV92_15845.

[Reaction sequence 34]
1. 3-Phospho-D-glycerate <=> 3-Phosphonooxypyruvate. 3-Phospho-D-glycerate + NAD+ <=> 3-Phosphonooxypyruvate + NADH + H+ (R01513, EC 1.1.1.95). Catalysed by D-3-phosphoglycerate dehydrogenase / 2-oxoglutarate reductase: EAV92_09375, EAV92_16165.
2. 3-Phosphonooxypyruvate <=> O-Phospho-L-serine. O-Phospho-L-serine + 2-Oxoglutarate <=> 3-Phosphonooxypyruvate + L-Glutamate (R04173, EC 2.6.1.52). Catalysed by phosphoserine aminotransferase: serC (EAV92_13730).
3. O-Phospho-L-serine <=> L-Serine. O-Phospho-L-serine + H2O <=> L-Serine + Orthophosphate (R00582, EC 3.1.3.3). Catalysed by phosphoserine phosphatase: EAV92_08475.

[Reaction sequence 35]
1. Dimethylallyl diphosphate + Isopentenyl diphosphate <=> Geranyl diphosphate. Dimethylallyl diphosphate + Isopentenyl diphosphate <=> Diphosphate + Geranyl diphosphate (R01658, EC 2.5.1.1). Catalysed by geranylgeranyl diphosphate synthase, type II: EAV92_09750.
2. Geranyl diphosphate + Isopentenyl diphosphate <=> trans,trans-Farnesyl diphosphate. Geranyl diphosphate + Isopentenyl diphosphate <=> Diphosphate + trans,trans-Farnesyl diphosphate (R02003, EC 2.5.1.10). Catalysed by geranylgeranyl diphosphate synthase, type II: EAV92_09750.
3. trans,trans-Farnesyl diphosphate + Isopentenyl diphosphate <=> Geranylgeranyl diphosphate. trans,trans-Farnesyl diphosphate + Isopentenyl diphosphate <=> Diphosphate + Geranylgeranyl diphosphate (R02061, EC 2.5.1.29). Catalysed by geranylgeranyl diphosphate synthase, type II: EAV92_09750.

[Reaction sequence 36]
1. L-Glutamate <=> L-Glutamyl 5-phosphate. ATP + L-Glutamate <=> ADP + L-Glutamyl 5-phosphate (R00239, EC 2.7.2.11). Catalysed by glutamate 5-kinase: EAV92_08880.
2. L-Glutamyl 5-phosphate <=> L-Glutamate 5-semialdehyde. L-Glutamate 5-semialdehyde + Orthophosphate + NADP+ <=> L-Glutamyl 5-phosphate + NADPH + H+ (R03313, EC 1.2.1.41). Catalysed by glutamate-5-semialdehyde dehydrogenase: EAV92_08885.
3. L-Glutamate 5-semialdehyde <=> (S)-1-Pyrroline-5-carboxylate. L-Glutamate 5-semialdehyde <=> (S)-1-Pyrroline-5-carboxylate + H2O (R03314). Non-enzymatic.
4. (S)-1-Pyrroline-5-carboxylate <=> L-Proline. Reaction R01251 (proC), as in step 3 of reaction sequence 33.

[Reaction sequence 37]
1. Nitrate <=> Nitrite. Nitrite + Acceptor + H2O <=> Nitrate + Reduced acceptor (R00798, EC 1.7.99.-). Catalysed by assimilatory nitrate reductase catalytic subunit: EAV92_18410.
2. Nitrite <=> Ammonia. Ammonia + 3 NAD+ + 2 H2O <=> Nitrite + 3 NADH + 3 H+ (R00787, EC 1.7.1.4). Catalysed by nitrite reductase [NAD(P)H] small subunit: EAV92_06095, nirD (EAV92_06665); nitrite reductase [NAD(P)H] large subunit: EAV92_06090, EAV92_06660. Alternatively: Ammonia + 3 NADP+ + 2 H2O <=> Nitrite + 3 NADPH + 3 H+ (R00789, EC 1.7.1.4). Catalysed by nitrite reductase [NAD(P)H] small subunit: EAV92_06095, nirD; nitrite reductase [NAD(P)H] large subunit: EAV92_06090, EAV92_06660.

[Reaction sequence 38]
1. Pyruvate + Thiamin diphosphate => 2-(alpha-Hydroxyethyl)thiamine diphosphate. Pyruvate + Thiamin diphosphate <=> 2-(alpha-Hydroxyethyl)thiamine diphosphate + CO2 (R00014, EC 1.2.4.1, 2.2.1.6). Catalysed by pyruvate dehydrogenase E1 component subunit alpha: pdhA (EAV92_08320); pyruvate dehydrogenase E1 component subunit beta: EAV92_08315; acetolactate synthase I/II/III large subunit: ilvB; acetolactate synthase I/III small subunit: ilvN.
2. 2-(alpha-Hydroxyethyl)thiamine diphosphate + Enzyme N6-(lipoyl)lysine <=> [Dihydrolipoyllysine-residue acetyltransferase] S-acetyldihydrolipoyllysine + Thiamin diphosphate (R03270, EC 1.2.4.1). Catalysed by pyruvate dehydrogenase E1 component subunit alpha: pdhA; pyruvate dehydrogenase E1 component subunit beta: EAV92_08315.
3. [Dihydrolipoyllysine-residue acetyltransferase] S-acetyldihydrolipoyllysine => Acetyl-CoA + Enzyme N6-(dihydrolipoyl)lysine. Acetyl-CoA + Enzyme N6-(dihydrolipoyl)lysine <=> CoA + [Dihydrolipoyllysine-residue acetyltransferase] S-acetyldihydrolipoyllysine (R02569, EC 2.3.1.12). Catalysed by pyruvate dehydrogenase E2 component (dihydrolipoyllysine-residue acetyltransferase): EAV92_08310.
- Alternative to steps 1-3: Pyruvate <=> Acetyl-CoA. Pyruvate + CoA + NAD+ <=> Acetyl-CoA + CO2 + NADH + H+ (R00209, EC 1.2.1.104). Catalysed by pyruvate dehydrogenase E1 component subunit alpha: pdhA; pyruvate dehydrogenase E1 component subunit beta: EAV92_08315; dihydrolipoyl dehydrogenase: lpdA; pyruvate dehydrogenase E2 component (dihydrolipoyllysine-residue acetyltransferase): EAV92_08310. Alternatively: 2 Reduced ferredoxin + Acetyl-CoA + CO2 + 2 H+ <=> 2 Oxidized ferredoxin + Pyruvate + CoA (R01196, EC 1.2.7.1, 1.2.7.11). Catalysed by pyruvate ferredoxin oxidoreductase alpha subunit: EAV92_08205; pyruvate ferredoxin oxidoreductase gamma subunit: EAV92_08210; 2-oxoglutarate/2-oxoacid ferredoxin oxidoreductase subunit alpha: EAV92_05415; 2-oxoglutarate/2-oxoacid ferredoxin oxidoreductase subunit beta: EAV92_05420.
4. Enzyme N6-(dihydrolipoyl)lysine <=> Enzyme N6-(lipoyl)lysine. Reaction R07618 (lpdA), as in step 6 of reaction sequence 2.

[Reaction sequence 39]
1. Phosphatidate <=> CDP-diacylglycerol. CTP + Phosphatidate <=> Diphosphate + CDP-diacylglycerol (R01799, EC 2.7.7.41). Catalysed by phosphatidate cytidylyltransferase: EAV92_05185.
2. CDP-diacylglycerol <=> Phosphatidylserine. CDP-diacylglycerol + L-Serine <=> CMP + Phosphatidylserine (R01800, EC 2.7.8.8). Catalysed by CDP-diacylglycerol---serine O-phosphatidyltransferase: pssA (EAV92_16825).
3. Phosphatidylserine <=> Phosphatidylethanolamine. Phosphatidylserine <=> Phosphatidylethanolamine + CO2 (R02055, EC 4.1.1.65). Catalysed by phosphatidylserine decarboxylase: psd (EAV92_01815).

[Reaction sequence 40]
1. Carbamoyl phosphate + L-Ornithine <=> L-Citrulline. Carbamoyl phosphate + L-Ornithine <=> Orthophosphate + L-Citrulline (R01398, EC 2.1.3.3). Catalysed by ornithine carbamoyltransferase: argF (EAV92_17055).
2. L-Citrulline + L-Aspartate <=> N-(L-Arginino)succinate. ATP + L-Citrulline + L-Aspartate <=> AMP + Diphosphate + N-(L-Arginino)succinate (R01954, EC 6.3.4.5). Catalysed by argininosuccinate synthase: EAV92_17050.
3. N-(L-Arginino)succinate <=> L-Arginine + Fumarate. N-(L-Arginino)succinate <=> Fumarate + L-Arginine (R01086, EC 4.3.2.1). Catalysed by argininosuccinate lyase: argH (EAV92_17045).

[Reaction sequence 41]
1. L-Serine <=> O-Acetyl-L-serine. L-Serine + Acetyl-CoA <=> O-Acetyl-L-serine + CoA (R00586, EC 2.3.1.30). Catalysed by serine O-acetyltransferase: cysE (EAV92_16760).
2. O-Acetyl-L-serine + Hydrogen sulfide <=> L-Cysteine. O-Acetyl-L-serine + Hydrogen sulfide <=> L-Cysteine + Acetate (R00897, EC 2.5.1.47). Catalysed by cysteine synthase: cysK (EAV92_14015), cysK (EAV92_19930).

[Reaction sequence 42]
1. alpha-D-Galactose <=> alpha-D-Galactose 1-phosphate. ATP + alpha-D-Galactose <=> ADP + alpha-D-Galactose 1-phosphate (R01092, EC 2.7.1.6). Catalysed by galactokinase: EAV92_00715.
2. alpha-D-Galactose 1-phosphate <=> UDP-alpha-D-galactose. UDP-glucose + alpha-D-Galactose 1-phosphate <=> D-Glucose 1-phosphate + UDP-alpha-D-galactose (R00955, EC 2.7.7.12). Catalysed by UDPglucose--hexose-1-phosphate uridylyltransferase: EAV92_00725.

[Reaction sequence 43]
1. Acetyl-CoA <=> Acetyl phosphate. Acetyl-CoA + Orthophosphate <=> CoA + Acetyl phosphate (R00230, EC 2.3.1.8). Catalysed by putative phosphotransacetylase: pduL (EAV92_05425), pduL (EAV92_05525).
2. Acetyl phosphate <=> Acetate. ATP + Acetate <=> ADP + Acetyl phosphate (R00315, EC 2.7.2.1). Catalysed by acetate kinase: EAV92_06885, EAV92_08925.

[Reaction sequence 44]
1. GDP-mannose <=> GDP-4-dehydro-6-deoxy-D-mannose. GDP-mannose <=> GDP-4-dehydro-6-deoxy-D-mannose + H2O (R00888, EC 4.2.1.47). Catalysed by GDPmannose 4,6-dehydratase: gmd (EAV92_15350).
2. GDP-4-dehydro-6-deoxy-D-mannose <=> GDP-L-fucose. GDP-L-fucose + NADP+ <=> GDP-4-dehydro-6-deoxy-D-mannose + NADPH + H+ (R05692, EC 1.1.1.271). Catalysed by GDP-L-fucose synthase: EAV92_15355.

[Reaction sequence 45]
1. UDP-glucose <=> UDP-glucuronate. UDP-glucose + H2O + 2 NAD+ <=> UDP-glucuronate + 2 NADH + 2 H+ (R00286, EC 1.1.1.22). Catalysed by UDPglucose 6-dehydrogenase: EAV92_01860, EAV92_15435, EAV92_23925.
2. UDP-glucuronate <=> UDP-D-galacturonate (R01385, EC 5.1.3.6). Catalysed by UDP-glucuronate 4-epimerase: EAV92_23920.

[Reaction sequence 46 (genes listed for only part of it)]
1. GTP <=> Formamidopyrimidine nucleoside triphosphate. Reaction R00428 (folE), as in step 1 of reaction sequence 15.
2. Formamidopyrimidine nucleoside triphosphate <=> 2,5-Diaminopyrimidine nucleoside triphosphate. Reaction R05046 (folE), as in step 2 of reaction sequence 15.
3. 2,5-Diaminopyrimidine nucleoside triphosphate <=> 2,5-Diamino-6-(5'-triphosphoryl-3',4'-trihydroxy-2'-oxopentyl)-amino-4-oxopyrimidine. Reaction R05048 (folE), as in step 3 of reaction sequence 15.
4. 2,5-Diamino-6-(5'-triphosphoryl-3',4'-trihydroxy-2'-oxopentyl)-amino-4-oxopyrimidine <=> 7,8-Dihydroneopterin 3'-triphosphate. Reaction R04639 (folE), as in step 4 of reaction sequence 15.
5. 7,8-Dihydroneopterin 3'-triphosphate <=> Dihydroneopterin phosphate. Reaction R04638. No gene is listed for this step.
6. Dihydroneopterin phosphate <=> 7,8-Dihydroneopterin. Reaction R04621. No gene is listed for this step.
7. 7,8-Dihydroneopterin <=> 6-(Hydroxymethyl)-7,8-dihydropterin. 7,8-Dihydroneopterin <=> Glycolaldehyde + 6-(Hydroxymethyl)-7,8-dihydropterin (R03504, EC 4.1.2.25). Catalysed by 7,8-dihydroneopterin aldolase/epimerase/oxygenase: folB (EAV92_19955).
8. 6-(Hydroxymethyl)-7,8-dihydropterin <=> 6-Hydroxymethyl-7,8-dihydropterin diphosphate. ATP + 6-(Hydroxymethyl)-7,8-dihydropterin <=> AMP + 6-Hydroxymethyl-7,8-dihydropterin diphosphate (R03503, EC 2.7.6.3). Catalysed by 2-amino-4-hydroxy-6-hydroxymethyldihydropteridine diphosphokinase: folK (EAV92_19960).
9. From the product of step 7: 6-(Hydroxymethyl)-7,8-dihydropterin <=> Dihydropteroate. 6-(Hydroxymethyl)-7,8-dihydropterin + 4-Aminobenzoate <=> Dihydropteroate + H2O (R03066, EC 2.5.1.15). Catalysed by dihydropteroate synthase: folP (EAV92_19950).
10. From the product of step 8: 6-Hydroxymethyl-7,8-dihydropterin diphosphate <=> Dihydropteroate. 6-Hydroxymethyl-7,8-dihydropterin diphosphate + 4-Aminobenzoate <=> Diphosphate + Dihydropteroate (R03067, EC 2.5.1.15). Catalysed by dihydropteroate synthase: folP.
11. Dihydropteroate <=> Dihydrofolate. ATP + Dihydropteroate + L-Glutamate <=> ADP + Orthophosphate + Dihydrofolate (R02237, EC 6.3.2.12, 6.3.2.17). Catalysed by dihydrofolate synthase / folylpolyglutamate synthase: EAV92_11945.
12. Dihydrofolate <=> Tetrahydrofolate. Tetrahydrofolate + NAD+ <=> Dihydrofolate + NADH + H+ (R00936, EC 1.5.1.3). Catalysed by dihydrofolate reductase: EAV92_08260. Alternatively: Tetrahydrofolate + NADP+ <=> Dihydrofolate + NADPH + H+ (R00939, EC 1.5.1.3). Catalysed by dihydrofolate reductase: EAV92_08260.

[Reaction sequence 47 (genes listed for only part of it)]
1. CO2 + D-Ribulose 1,5-bisphosphate <=> 3-Phospho-D-glycerate. Reaction R00024. No gene is listed for this step.
2. 3-Phospho-D-glycerate <=> 3-Phospho-D-glyceroyl phosphate. Reaction R01512 (EAV92_20660), as in step 7 of reaction sequence 8.
3. 3-Phospho-D-glyceroyl phosphate <=> D-Glyceraldehyde 3-phosphate. Reaction R01061 (gap), as in step 6 of reaction sequence 8.
4. D-Glyceraldehyde 3-phosphate <=> Glycerone phosphate. Reaction R01015 (EAV92_20665), as in step 5 of reaction sequence 8.
5. D-Glyceraldehyde 3-phosphate + Glycerone phosphate <=> D-Fructose 1,6-bisphosphate. Reaction R01068 (EAV92_18885, EAV92_06175, fba), as in step 4 of reaction sequence 8.
6. D-Fructose 1,6-bisphosphate <=> D-Fructose 6-phosphate. D-Fructose 1,6-bisphosphate + H2O <=> D-Fructose 6-phosphate + Orthophosphate (R00762, EC 3.1.3.11). Catalysed by fructose-1,6-bisphosphatase II: glpX (EAV92_10105).
7. D-Fructose 6-phosphate + D-Glyceraldehyde 3-phosphate <=> D-Erythrose 4-phosphate + D-Xylulose 5-phosphate. Reaction R01067 (EAV92_11015, EAV92_11020, tkt), as in step 8 of reaction sequence 4.
8. D-Erythrose 4-phosphate + Glycerone phosphate <=> Sedoheptulose 1,7-bisphosphate. Sedoheptulose 1,7-bisphosphate <=> Glycerone phosphate + D-Erythrose 4-phosphate (R01829, EC 4.1.2.13). Catalysed by fructose-bisphosphate aldolase, class I: EAV92_18885; fructose-bisphosphate aldolase, class II: EAV92_06175, fba.
9. From the product of step 7: D-Erythrose 4-phosphate + D-Fructose 6-phosphate <=> Sedoheptulose 7-phosphate + D-Glyceraldehyde 3-phosphate. Reaction R08575 (fsa), as in step 7 of reaction sequence 4.
10. From the product of step 8: Sedoheptulose 1,7-bisphosphate <=> Sedoheptulose 7-phosphate. Reaction R01845. No gene is listed for this step.
11. Sedoheptulose 7-phosphate + D-Glyceraldehyde 3-phosphate <=> D-Ribose 5-phosphate + D-Xylulose 5-phosphate. Reaction R01641 (EAV92_11015, EAV92_11020, tkt), as in step 6 of reaction sequence 4.
12. D-Ribose 5-phosphate <=> D-Ribulose 5-phosphate. Reaction R01056 (rpiA, rpiB), as in step 5 of reaction sequence 4.
13. From the product of step 11: D-Xylulose 5-phosphate <=> D-Ribulose 5-phosphate. Reaction R01529 (EAV92_04615), as in step 4 of reaction sequence 4.
14. D-Ribulose 5-phosphate <=> D-Ribulose 1,5-bisphosphate. Reaction R01523. No gene is listed for this step.

[Reaction sequence 48 (genes listed for only part of it)]
1. L-Glutamate <=> L-Glutamyl-tRNA(Glu). tRNA(Glu) + L-Glutamate + ATP <=> L-Glutamyl-tRNA(Glu) + Diphosphate + AMP (R05578, EC 6.1.1.17, 6.1.1.24). Catalysed by glutamyl-tRNA synthetase: EAV92_08040; nondiscriminating glutamyl-tRNA synthetase: EAV92_16765.
2. L-Glutamyl-tRNA(Glu) <=> (S)-4-Amino-5-oxopentanoate. Reaction R04109 (EAV92_11995), as in step 1 of reaction sequence 11.
3. (S)-4-Amino-5-oxopentanoate <=> 5-Aminolevulinate. Reaction R02272 (hemL, EAV92_15295, EAV92_23960), as in step 2 of reaction sequence 11.
4. 5-Aminolevulinate <=> Porphobilinogen. Reaction R00036 (hemB), as in step 3 of reaction sequence 11.
5. Porphobilinogen <=> Hydroxymethylbilane. Reaction R00084 (EAV92_11980), as in step 4 of reaction sequence 11.
6. Hydroxymethylbilane <=> Uroporphyrinogen III. Reaction R03165 (cobA), as in step 5 of reaction sequence 11.
7. Uroporphyrinogen III <=> Coproporphyrinogen III. Reaction R03197 (hemE), as in step 6 of reaction sequence 11.
8. Coproporphyrinogen III <=> Protoporphyrinogen IX. Reaction R03220 or R06895. No gene is listed for this step.
9. Protoporphyrinogen IX <=> Protoporphyrin. Protoporphyrinogen IX + 3 Oxygen <=> Protoporphyrin + 3 Hydrogen peroxide (R03222, EC 1.3.3.4). Catalysed by protoporphyrinogen/coproporphyrinogen III oxidase: hemG.
10. Protoporphyrin <=> Heme. Protoporphyrin + Fe2+ <=> Heme + 2 H+ (R00310, EC 4.98.1.1). Catalysed by protoporphyrin/coproporphyrin ferrochelatase: EAV92_03090.

[Reaction sequence 49 (genes listed for only part of it)]
1. Catechol <=> 2-Hydroxymuconate semialdehyde. Reaction R00816. No gene is listed for this step.
2. 2-Hydroxymuconate semialdehyde <=> 2-Hydroxymuconate. 2-Hydroxymuconate semialdehyde + NAD+ + H2O <=> 2-Hydroxymuconate + NADH + H+ (R02762, EC 1.2.1.85). Catalysed by aminomuconate-semialdehyde/2-hydroxymuconate-6-semialdehyde dehydrogenase: EAV92_02590.
3. 2-Hydroxymuconate <=> gamma-Oxalocrotonate (R03966, EC 5.3.2.6). Catalysed by 4-oxalocrotonate tautomerase: EAV92_02615.
4. gamma-Oxalocrotonate <=> 2-Hydroxy-2,4-pentadienoate. gamma-Oxalocrotonate <=> 2-Hydroxy-2,4-pentadienoate + CO2 (R02602, EC 4.1.1.77). Catalysed by 2-oxo-3-hexenedioate decarboxylase: EAV92_02610.
5. 2-Hydroxy-2,4-pentadienoate <=> 4-Hydroxy-2-oxopentanoate. 2-Hydroxy-2,4-pentadienoate + H2O <=> 4-Hydroxy-2-oxopentanoate (R02601, EC 4.2.1.80). Catalysed by 2-keto-4-pentenoate hydratase: EAV92_02595.
6. 4-Hydroxy-2-oxopentanoate <=> Pyruvate + Acetaldehyde. Acetaldehyde + Pyruvate <=> 4-Hydroxy-2-oxopentanoate (R00750, EC 4.1.3.39). Catalysed by 4-hydroxy 2-oxovalerate aldolase: EAV92_14120.
7. Acetaldehyde <=> Acetyl-CoA. Acetaldehyde + CoA + NAD+ <=> Acetyl-CoA + NADH + H+ (R00228, EC 1.2.1.10). Catalysed by acetaldehyde dehydrogenase (acetylating): EAV92_05515; acetaldehyde dehydrogenase / alcohol dehydrogenase: EAV92_06855; acetaldehyde dehydrogenase: EAV92_02600.
8. New starting compound: 4-Methylcatechol <=> 2-Hydroxy-5-methyl-cis,cis-muconic semialdehyde. Reaction R05295. No gene is listed for this step.
9. 2-Hydroxy-5-methyl-cis,cis-muconic semialdehyde <=> 2-Hydroxy-5-methyl-cis,cis-muconate. 2-Hydroxy-5-methyl-cis,cis-muconic semialdehyde + NAD+ + H2O <=> 2-Hydroxy-5-methyl-cis,cis-muconate + NADH + H+ (R05353, EC 1.2.1.85). Catalysed by aminomuconate-semialdehyde/2-hydroxymuconate-6-semialdehyde dehydrogenase: EAV92_02590.
10. 2-Hydroxy-5-methyl-cis,cis-muconate <=> 2-Oxo-5-methyl-cis-muconate (R05389, EC 5.3.2.6). Catalysed by 4-oxalocrotonate tautomerase: EAV92_02615.
11. 2-Oxo-5-methyl-cis-muconate <=> 2-Hydroxy-cis-hex-2,4-dienoate. 2-Oxo-5-methyl-cis-muconate <=> 2-Hydroxy-cis-hex-2,4-dienoate + CO2 (R05374, EC 4.1.1.77). Catalysed by 2-oxo-3-hexenedioate decarboxylase: EAV92_02610.
12. 2-Hydroxy-cis-hex-2,4-dienoate <=> 4-Hydroxy-2-oxohexanoic acid. Reaction R05864. No gene is listed for this step.
13. 4-Hydroxy-2-oxohexanoic acid <=> Pyruvate + Propanal. Reaction R05298. No gene is listed for this step.
14. Propanal <=> Propanoyl-CoA. Reaction R09097. No gene is listed for this step.

[Reaction sequence 50 (genes listed for only part of it)]
1. Malonyl-[acyl-carrier protein] <=> Malonyl-[acp] methyl ester. Reaction R09543. No gene is listed for this step.
2. Malonyl-[acp] methyl ester <=> 3-Ketoglutaryl-[acp] methyl ester. Malonyl-[acp] methyl ester + Malonyl-[acyl-carrier protein] <=> 3-Ketoglutaryl-[acp] methyl ester + CO2 + Acyl-carrier protein (R10115, EC 2.3.1.179). Catalysed by 3-oxoacyl-[acyl-carrier-protein] synthase II: fabF.
3. 3-Ketoglutaryl-[acp] methyl ester <=> 3-Hydroxyglutaryl-[acp] methyl ester. 3-Ketoglutaryl-[acp] methyl ester + NADPH + H+ <=> 3-Hydroxyglutaryl-[acp] methyl ester + NADP+ (R10116, EC 1.1.1.100). Catalysed by 3-oxoacyl-[acyl-carrier protein] reductase: EAV92_01430, fabG, EAV92_05345, EAV92_05825, EAV92_12710, EAV92_14985, EAV92_18340.
4. 3-Hydroxyglutaryl-[acp] methyl ester <=> Enoylglutaryl-[acp] methyl ester. 3-Hydroxyglutaryl-[acp] methyl ester <=> Enoylglutaryl-[acp] methyl ester + H2O (R10117, EC 4.2.1.59). Catalysed by 3-hydroxyacyl-[acyl-carrier-protein] dehydratase: fabZ.
5. Enoylglutaryl-[acp] methyl ester <=> Glutaryl-[acp] methyl ester. Enoylglutaryl-[acp] methyl ester + NADPH + H+ <=> Glutaryl-[acp] methyl ester + NADP+ (R10118, EC 1.3.1.10). Catalysed by enoyl-[acyl-carrier protein] reductase I: fabI.
6. Glutaryl-[acp] methyl ester <=> 3-Ketopimeloyl-[acp] methyl ester. Glutaryl-[acp] methyl ester + Malonyl-[acyl-carrier protein] <=> 3-Ketopimeloyl-[acp] methyl ester + CO2 + Acyl-carrier protein (R10119, EC 2.3.1.179). Catalysed by 3-oxoacyl-[acyl-carrier-protein] synthase II: fabF.
7. 3-Ketopimeloyl-[acp] methyl ester <=> 3-Hydroxypimeloyl-[acp] methyl ester. 3-Ketopimeloyl-[acp] methyl ester + NADPH + H+ <=> 3-Hydroxypimeloyl-[acp] methyl ester + NADP+ (R10120, EC 1.1.1.100). Catalysed by 3-oxoacyl-[acyl-carrier protein] reductase: EAV92_01430, fabG, EAV92_05345, EAV92_05825, EAV92_12710, EAV92_14985, EAV92_18340.
8. 3-Hydroxypimeloyl-[acp] methyl ester <=> Enoylpimeloyl-[acp] methyl ester. 3-Hydroxypimeloyl-[acp] methyl ester <=> Enoylpimeloyl-[acp] methyl ester + H2O (R10121, EC 4.2.1.59). Catalysed by 3-hydroxyacyl-[acyl-carrier-protein] dehydratase: fabZ.
9. Enoylpimeloyl-[acp] methyl ester <=> Pimeloyl-[acyl-carrier protein] methyl ester. Enoylpimeloyl-[acp] methyl ester + NADPH + H+ <=> Pimeloyl-[acyl-carrier protein] methyl ester + NADP+ (R10122, EC 1.3.1.10). Catalysed by enoyl-[acyl-carrier protein] reductase I: fabI.
10. Pimeloyl-[acyl-carrier protein] methyl ester <=> Pimeloyl-[acyl-carrier protein]. Reaction R09725. No gene is listed for this step.

[Reaction sequence 51 (genes listed for only part of it)]
1. L-Glutamyl-tRNA(Glu) <=> (S)-4-Amino-5-oxopentanoate. Reaction R04109 (EAV92_11995), as in step 1 of reaction sequence 11.
2. (S)-4-Amino-5-oxopentanoate <=> 5-Aminolevulinate. Reaction R02272 (hemL, EAV92_15295, EAV92_23960), as in step 2 of reaction sequence 11.
3. 5-Aminolevulinate <=> Porphobilinogen. Reaction R00036 (hemB), as in step 3 of reaction sequence 11.
4. Porphobilinogen <=> Hydroxymethylbilane. Reaction R00084 (EAV92_11980), as in step 4 of reaction sequence 11.
5. Hydroxymethylbilane <=> Uroporphyrinogen III. Reaction R03165 (cobA), as in step 5 of reaction sequence 11.
6. Uroporphyrinogen III <=> Precorrin 2. 2 S-Adenosyl-L-methionine + Uroporphyrinogen III <=> 2 S-Adenosyl-L-homocysteine + Precorrin 2 (R03194, EC 2.1.1.107). Catalysed by uroporphyrinogen III methyltransferase / synthase: cobA.
7. Precorrin 2 <=> Sirohydrochlorin. Precorrin 2 + NAD+ <=> Sirohydrochlorin + NADH + H+ (R03947, EC 1.3.1.76). Catalysed by precorrin-2 dehydrogenase: EAV92_11985.
8. Sirohydrochlorin <=> Siroheme. Reaction R02864. No gene is listed for this step.

[Reaction sequence 52]
1. Chorismate <=> Anthranilate. Chorismate + Ammonia <=> Anthranilate + Pyruvate + H2O (R00985, EC 4.1.3.27). Catalysed by anthranilate synthase component I: trpE (EAV92_09130). Alternatively: Chorismate + L-Glutamine <=> Anthranilate + Pyruvate + L-Glutamate (R00986, EC 4.1.3.27). Catalysed by anthranilate synthase component I: trpE.
2. Anthranilate <=> N-(5-Phospho-D-ribosyl)anthranilate. N-(5-Phospho-D-ribosyl)anthranilate + Diphosphate <=> Anthranilate + 5-Phospho-alpha-D-ribose 1-diphosphate (R01073, EC 2.4.2.18). Catalysed by anthranilate phosphoribosyltransferase: EAV92_06650, trpD (EAV92_09125).
3. N-(5-Phospho-D-ribosyl)anthranilate <=> 1-(2-Carboxyphenylamino)-1-deoxy-D-ribulose 5-phosphate (R03509, EC 5.3.1.24). Catalysed by phosphoribosylanthranilate isomerase: EAV92_09115.
4. 1-(2-Carboxyphenylamino)-1-deoxy-D-ribulose 5-phosphate <=> Indoleglycerol phosphate. 1-(2-Carboxyphenylamino)-1-deoxy-D-ribulose 5-phosphate <=> Indoleglycerol phosphate + CO2 + H2O (R03508, EC 4.1.1.48). Catalysed by indole-3-glycerol phosphate synthase: trpC (EAV92_09120).
5. Indoleglycerol phosphate <=> L-Tryptophan. L-Serine + Indoleglycerol phosphate <=> L-Tryptophan + D-Glyceraldehyde 3-phosphate + H2O (R02722, EC 4.2.1.20). Catalysed by tryptophan synthase alpha chain: EAV92_09105; tryptophan synthase beta chain: trpB (EAV92_09110).

[Reaction sequence 53]
1. L-Glutamine <=> Carbamoyl phosphate. 2 ATP + L-Glutamine + HCO3- + H2O <=> 2 ADP + Orthophosphate + L-Glutamate + Carbamoyl phosphate (R00575, EC 6.3.5.5). Catalysed by carbamoyl-phosphate synthase large subunit: EAV92_04110; carbamoyl-phosphate synthase small subunit: EAV92_04105.
2. Carbamoyl phosphate <=> N-Carbamoyl-L-aspartate. Carbamoyl phosphate + L-Aspartate <=> Orthophosphate + N-Carbamoyl-L-aspartate (R01397, EC 2.1.3.2). Catalysed by aspartate carbamoyltransferase catalytic subunit: pyrB (EAV92_21360).
3. N-Carbamoyl-L-aspartate <=> (S)-Dihydroorotate. (S)-Dihydroorotate + H2O <=> N-Carbamoyl-L-aspartate (R01993, EC 3.5.2.3). Catalysed by dihydroorotase: EAV92_04100.
4. (S)-Dihydroorotate <=> Orotate. (S)-Dihydroorotate + Quinone <=> Orotate + Hydroquinone (R01868, EC 1.3.5.2). Catalysed by dihydroorotate dehydrogenase: EAV92_11395.
5. Orotate + 5-Phospho-alpha-D-ribose 1-diphosphate <=> Orotidine 5'-phosphate. Orotidine 5'-phosphate + Diphosphate <=> Orotate + 5-Phospho-alpha-D-ribose 1-diphosphate (R01870, EC 2.4.2.10). Catalysed by orotate phosphoribosyltransferase: EAV92_04120.
6. Orotidine 5'-phosphate <=> UMP. Orotidine 5'-phosphate <=> UMP + CO2 (R00965, EC 4.1.1.23). Catalysed by orotidine-5'-phosphate decarboxylase: EAV92_04115.

[Reaction sequence 54 (genes listed for only part of it)]
1. Oxaloacetate + Propanoyl-CoA <=> 2-Methylcitrate. 2-Methylcitrate + CoA <=> Propanoyl-CoA + Oxaloacetate + H2O (R00931, EC 2.3.3.5). Catalysed by 2-methylcitrate synthase: citZ.
2. 2-Methylcitrate <=> 2-Methyl-trans-aconitate. Reaction R11263. No gene is listed for this step.
3. 2-Methyl-trans-aconitate <=> (Z)-But-2-ene-1,2,3-tricarboxylate. Reaction R11264. No gene is listed for this step.
4. (Z)-But-2-ene-1,2,3-tricarboxylate <=> (2S,3R)-3-Hydroxybutane-1,2,3-tricarboxylate. (2S,3R)-3-Hydroxybutane-1,2,3-tricarboxylate <=> (Z)-But-2-ene-1,2,3-tricarboxylate + H2O (R04425, EC 4.2.1.99). Catalysed by aconitate hydratase A / 2-methylisocitrate dehydratase: acnA.
5. (2S,3R)-3-Hydroxybutane-1,2,3-tricarboxylate <=> Succinate. Reaction R00409. No gene is listed for this step.
6. Succinate <=> Fumarate. Reaction R02164 (sdhA, sdhB, EAV92_01645), as in step 8 of reaction sequence 2.
7. Fumarate <=> (S)-Malate. Reaction R01082 (EAV92_02095, fumC), as in step 9 of reaction sequence 2.
8. (S)-Malate <=> Oxaloacetate. Reaction R00342 (mdh), as in step 10 of reaction sequence 2. Alternatively: Reaction R00361 (EAV92_18565), as in step 10 of reaction sequence 2.

[Reaction sequence 55]
1. Xanthine <=> Urate. Xanthine + NAD+ + H2O <=> Urate + NADH + H+ (R02103, EC 1.17.1.4). Catalysed by xanthine dehydrogenase molybdenum-binding subunit: pucD (EAV92_12795); xanthine dehydrogenase FAD-binding subunit: EAV92_12800; xanthine dehydrogenase iron-sulfur-binding subunit: EAV92_12790.

This pathway is Metabolic pathways - Cohnella candida.
KEGG pathway coh01100
